ECOR71_model (tsuruubi/ECORMA): Cofactor and Prosthetic Group Metabolism
Organism: an organism or community that the file does not name
3 reactions and 8 genes.
The model file names no subsystems; reactions are grouped by the subsystem or pathway that their identifiers have in BiGG, VMH, KEGG or MetaCyc, so a group may be only a fragment of its pathway.

reaction | equation | compartment | EC | gene rule | PMID
THIORDXi: Hydrogen peroxide reductase (thioredoxin) | Hydrogen peroxide + Reduced thioredoxin => 2 H2O + Oxidized thioredoxin | cytosol | 1.11.1.15, 1.11.1.16 | ECOR71_cds_0706 or ECOR71_cds_1375 or ECOR71_cds_2387 or (ECOR71_cds_1375 and ECOR71_cds_1482) or (ECOR71_cds_1375 and ECOR71_cds_3625) or (ECOR71_cds_1482 and ECOR71_cds_3318) or (ECOR71_cds_3318 and ECOR71_cds_3625) or (ECOR71_cds_1482 and ECOR71_cds_3318 and ECOR71_cds_3319) or (ECOR71_cds_3318 and ECOR71_cds_3319 and ECOR71_cds_3625) | -
GCVHADPr: GcvH-L complex ADP ribosylation | N-Lipoyl gcvh-L protein + NAD+ => N-Lipoyl ADP-ribose gcvh-L protein + Nicotinamide | cytosol | - | - | -
GCVHRADPr: GcvH-L complex reverse ADP ribosylation | N-Lipoyl ADP-ribose gcvh-L protein + H2O => ADPribose + N-Lipoyl gcvh-L protein + H+ | cytosol | - | ECOR71_cds_2622 | -

Genes: ECOR71_cds_2622, ECOR71_cds_0706, ECOR71_cds_1375, ECOR71_cds_2387, ECOR71_cds_1482, ECOR71_cds_3625, ECOR71_cds_3318, ECOR71_cds_3319